A KEGG organism pathway
Organism: Buchnera aphidicola USDA (Myzus persicae) (Prokaryotes > Bacteria > Enterobacteria > Buchnera)
Genes are placed on KEGG's reference pathway by orthology. The organism may not use every step.

Reaction sequence 1
1) 5-Phospho-alpha-D-ribose 1-diphosphate <=> 1-(5-Phospho-D-ribosyl)-ATP. 1-(5-Phospho-D-ribosyl)-ATP + Diphosphate <=> ATP + 5-Phospho-alpha-D-ribose 1-diphosphate (R01071, EC 2.4.2.17). Catalysed by ATP phosphoribosyltransferase: hisg (BUMPUSDA_CDS00495).
2) 1-(5-Phospho-D-ribosyl)-ATP => Phosphoribosyl-AMP. 1-(5-Phospho-D-ribosyl)-ATP + H2O <=> Phosphoribosyl-AMP + Diphosphate (R04035, EC 3.6.1.31). Catalysed by phosphoribosyl-AMP cyclohydrolase / phosphoribosyl-ATP pyrophosphohydrolase: hisi (BUMPUSDA_CDS00488).
3) Phosphoribosyl-AMP => 5-(5-Phospho-D-ribosylaminoformimino)-1-(5-phosphoribosyl)-imidazole-4-carboxamide. Phosphoribosyl-AMP + H2O <=> 5-(5-Phospho-D-ribosylaminoformimino)-1-(5-phosphoribosyl)-imidazole-4-carboxamide (R04037, EC 3.5.4.19). Catalysed by phosphoribosyl-AMP cyclohydrolase / phosphoribosyl-ATP pyrophosphohydrolase: hisi.
4) 5-(5-Phospho-D-ribosylaminoformimino)-1-(5-phosphoribosyl)-imidazole-4-carboxamide <=> N-(5'-Phospho-D-1'-ribulosylformimino)-5-amino-1-(5''-phospho-D-ribosyl)-4-imidazolecarboxamide (R04640, EC 5.3.1.16). Catalysed by phosphoribosylformimino-5-aminoimidazole carboxamide ribotide isomerase: hisa (BUMPUSDA_CDS00490).
5) N-(5'-Phospho-D-1'-ribulosylformimino)-5-amino-1-(5''-phospho-D-ribosyl)-4-imidazolecarboxamide => D-erythro-1-(Imidazol-4-yl)glycerol 3-phosphate. N-(5'-Phospho-D-1'-ribulosylformimino)-5-amino-1-(5''-phospho-D-ribosyl)-4-imidazolecarboxamide + L-Glutamine <=> D-erythro-1-(Imidazol-4-yl)glycerol 3-phosphate + 1-(5'-Phosphoribosyl)-5-amino-4-imidazolecarboxamide + L-Glutamate (R04558, EC 4.3.2.10). Catalysed by imidazole glycerol-phosphate synthase subunit HisF: hisf (BUMPUSDA_CDS00489); imidazole glycerol-phosphate synthase subunit HisH: hish (BUMPUSDA_CDS00491).
6) D-erythro-1-(Imidazol-4-yl)glycerol 3-phosphate => 3-(Imidazol-4-yl)-2-oxopropyl phosphate. D-erythro-1-(Imidazol-4-yl)glycerol 3-phosphate <=> 3-(Imidazol-4-yl)-2-oxopropyl phosphate + H2O (R03457, EC 4.2.1.19). Catalysed by imidazoleglycerol-phosphate dehydratase / histidinol-phosphatase: hisb (BUMPUSDA_CDS00492).
7) 3-(Imidazol-4-yl)-2-oxopropyl phosphate <=> L-Histidinol phosphate. L-Histidinol phosphate + 2-Oxoglutarate <=> 3-(Imidazol-4-yl)-2-oxopropyl phosphate + L-Glutamate (R03243, EC 2.6.1.9). Catalysed by histidinol-phosphate aminotransferase: hisc (BUMPUSDA_CDS00493).
8) L-Histidinol phosphate => L-Histidinol. L-Histidinol phosphate + H2O <=> L-Histidinol + Orthophosphate (R03013, EC 3.1.3.15). Catalysed by imidazoleglycerol-phosphate dehydratase / histidinol-phosphatase: hisb.
9) L-Histidinol => L-Histidinal. L-Histidinol + NAD+ <=> L-Histidinal + NADH + H+ (R03012, EC 1.1.1.23). Catalysed by histidinol dehydrogenase: hisd (BUMPUSDA_CDS00494).
10) L-Histidinal => L-Histidine. L-Histidinal + H2O + NAD+ <=> L-Histidine + NADH + H+ (R01163, EC 1.1.1.23). Catalysed by histidinol dehydrogenase: hisd.

Further reactions
L-Glutamate + L-Cysteine => gamma-L-Glutamyl-L-cysteine. ATP + L-Glutamate + L-Cysteine <=> ADP + Orthophosphate + gamma-L-Glutamyl-L-cysteine (R00894, EC 6.3.2.2). Catalysed by glutamate---cysteine ligase: gsha (BUMPUSDA_CDS00192).

The pathway described above: Histidine metabolism - Buchnera aphidicola USDA (Myzus persicae)
KEGG pathway bapu00340
Class: Metabolism > Amino acid metabolism

Modules complete in this genome
Histidine biosynthesis, PRPP => histidine (M00026)
